agita_genomic (mishakula-group/Dechloromonas_agitata_GSM): cobalamin salvage (eukaryotic)
Organism: an organism or community that the file does not name
4 reactions and 1 gene.

1. ATP:cob(I)yrinic acid-a,c-diamide Cobeta-adenosyltransferase (rxn03535_c0), EC 2.5.1.17
   ATP-c0 + Cob(I)yrinate diamide <=> Triphosphate-c0 + Adenosyl cobyrinate diamide-c0  (cytosol)
   Genes: NZ_KI912532_1_1088362_1087787

2. ATP:cobinamide Cobeta-adenosyltransferase (rxn05029_c0), EC 2.5.1.17
   ATP-c0 + Cobinamide <=> Triphosphate-c0 + Adenosyl cobinamide-c0  (cytosol)
   Genes: NZ_KI912532_1_1088362_1087787

3. ATP:cob(I)alamin Co-beta-adenosyltransferase (rxn08194_c0), EC 2.5.1.17
   ATP-c0 + Cbl <=> Triphosphate-c0 + Calomide-c0  (cytosol)
   Genes: NZ_KI912532_1_1088362_1087787

4. cob(I)alamin adenosyltransferase (rxn10091_c0), EC 2.5.1.17
   H2O-c0 + ATP-c0 + Cbl => PPi-c0 + Phosphate-c0 + H+-c0 + Calomide-c0  (cytosol)
   Genes: NZ_KI912532_1_1088362_1087787